A KEGG organism pathway
Organism: Yersinia pseudotuberculosis 1 (Prokaryotes > Bacteria > Enterobacteria > Yersinia)
Projected from a reference pathway through KEGG orthologs, so not all of it need apply to this organism.

Reaction sequence 1
1. Sulfate => Adenylyl sulfate. ATP + Sulfate <=> Diphosphate + Adenylyl sulfate (R00529, EC 2.7.7.4). Catalysed by sulfate adenylyltransferase subunit 1: cysN (BZ23_242); sulfate adenylyltransferase subunit 2: cysD (BZ23_241).
2. Adenylyl sulfate => 3'-Phosphoadenylyl sulfate. ATP + Adenylyl sulfate <=> ADP + 3'-Phosphoadenylyl sulfate (R00509, EC 2.7.1.25). Catalysed by adenylylsulfate kinase: cysC (BZ23_243).
3. 3'-Phosphoadenylyl sulfate => Sulfite. Thioredoxin + 3'-Phosphoadenylyl sulfate <=> Thioredoxin disulfide + Sulfite + Adenosine 3',5'-bisphosphate (R02021, EC 1.8.4.8). Catalysed by phosphoadenosine phosphosulfate reductase: cysH (BZ23_237).
4. Sulfite => Hydrogen sulfide. Hydrogen sulfide + 3 NADP+ + 3 H2O <=> Sulfite + 3 NADPH + 3 H+ (R00858, EC 1.8.1.2). Catalysed by sulfite reductase (NADPH) flavoprotein alpha-component: BZ23_235; sulfite reductase (NADPH) hemoprotein beta-component: cysI (BZ23_236).

Further reactions
  Hydrogen sulfide => L-Cysteine. O-Acetyl-L-serine + Hydrogen sulfide <=> L-Cysteine + Acetate (R00897, EC 2.5.1.47). Catalysed by cysteine synthase: cysK (BZ23_2303), BZ23_489.

Name of this pathway: Sulfur cycle - Yersinia pseudotuberculosis 1
KEGG pathway ypc01320
Class: Pathway map

Modules complete in this genome
  Cysteine biosynthesis, serine => cysteine (M00021)
  Assimilatory sulfate reduction, sulfate => H2S (M00176)
